Limonene and pinene degradation in an organism or community that the file does not name
Subsystem of H_sapiens_RECON1 (ankueken/SCC), a genome-scale metabolic model of an organism or community that the file does not name. It holds 9 reactions and 2 genes.

reaction | equation | compartment | EC | gene rule | PMID
P4502C92_k1: Cytochrome P450 2C9 | O2 [cytosol] + H+ [cytosol] + NADPH [cytosol] + Limnen c [cytosol] + Enzyme_GPR_154 → Enzyme_GPR_154_complex | several | - | 1559_AT1 or 1557_AT1 | -
P4502C92_k1_rev: P4502C92_k1 | Enzyme_GPR_154_complex → O2 [cytosol] + H+ [cytosol] + NADPH [cytosol] + Limnen c [cytosol] + Enzyme_GPR_154 | several | - | 1559_AT1 or 1557_AT1 | -
P4502C93_k1: Cytochrome P450 2C9 | O2 [cytosol] + H+ [cytosol] + NADPH [cytosol] + Limnen c [cytosol] + Enzyme_GPR_154 → Enzyme_GPR_154_complex | several | 1.14.13.49 | 1559_AT1 or 1557_AT1 | -
P4502C92_k2: Cytochrome P450 2C9 | Enzyme_GPR_154_complex → H2O [cytosol] + NADP+ [cytosol] + Carveol c [cytosol] + Enzyme_GPR_154 | several | - | 1559_AT1 or 1557_AT1 | -
P4502C94_k1: Cytochrome P450 2C9 | O2 [cytosol] + H+ [cytosol] + NADPH [cytosol] + Appnn c [cytosol] + Enzyme_GPR_154 → Enzyme_GPR_154_complex | several | - | 1559_AT1 or 1557_AT1 | -
P4502C93_k1_rev: P4502C93_k1 | Enzyme_GPR_154_complex → O2 [cytosol] + H+ [cytosol] + NADPH [cytosol] + Limnen c [cytosol] + Enzyme_GPR_154 | several | 1.14.13.49 | 1559_AT1 or 1557_AT1 | -
P4502C93_k2: Cytochrome P450 2C9 | Enzyme_GPR_154_complex → H2O [cytosol] + NADP+ [cytosol] + Perillyl c [cytosol] + Enzyme_GPR_154 | several | 1.14.13.49 | 1559_AT1 or 1557_AT1 | -
P4502C94_k1_rev: P4502C94_k1 | Enzyme_GPR_154_complex → O2 [cytosol] + H+ [cytosol] + NADPH [cytosol] + Appnn c [cytosol] + Enzyme_GPR_154 | several | - | 1559_AT1 or 1557_AT1 | -
P4502C94_k2: Cytochrome P450 2C9 | Enzyme_GPR_154_complex → H2O [cytosol] + NADP+ [cytosol] + Apnnox c [cytosol] + Enzyme_GPR_154 | several | - | 1559_AT1 or 1557_AT1 | -

Genes: 1559_AT1, 1557_AT1